One subsystem of Mycobacterium tuberculosis H37Rv SEED model (ModelSEED/ProjectNotebooks), a genome-scale metabolic model of Mycobacterium tuberculosis H37Rv: 6 reactions and 8 genes.
The model file names no subsystems; reactions are grouped by the subsystem or pathway that their identifiers have in BiGG, VMH, KEGG or MetaCyc, so a group may be only a fragment of its pathway.

1. ATP:D-glucose 6-phosphotransferase, EC 2.7.1.1
   ATP + D-Glucose → ADP + D-glucose-6-phosphate  (cytosol)
   Genes: peg.650

2. dTTP:alpha-D-glucose-1-phosphate thymidylyltransferase, EC 2.7.7.24
   Glucose-1-phosphate + TTP → PPi + dTDPglucose  (cytosol)
   Genes: peg.334

3. dTDPglucose 4,6-hydro-lyase, EC 4.2.1.46
   dTDPglucose → H2O + dTDP-4-oxo-6-deoxy-D-glucose  (cytosol)
   Genes: (peg.3787) or (peg.3471) or (peg.3467)

4. dTDP-4-dehydro-6-deoxy-D-glucose 3,5-epimerase, EC 5.1.3.13
   dTDP-4-oxo-6-deoxy-D-glucose → dTDP-4-oxo-L-rhamnose  (cytosol)
   Genes: peg.3468

5. dTDP-6-deoxy-L-mannose:NADP+ 4-oxidoreductase, EC 1.1.1.133
   NADPH + H+ + dTDP-4-oxo-L-rhamnose → NADP + dTDP-rhamnose  (cytosol)
   Genes: peg.3269

6. 1D-myo-Inositol 3-phosphate phosphahydrolase, EC 3.1.3.25
   H2O + Inositol 3-phosphate → Phosphate + H+ + L-Inositol  (cytosol)
   Genes: peg.1606

Genes: peg.650, peg.3468, peg.3269, peg.334, peg.3787, peg.3471, peg.3467, peg.1606

Subsystem: Streptomycin biosynthesis